722438.5 (emmamglass/PATHGENN): genome-scale metabolic model of Mycoplasmoides pneumoniae FH
File 722438.5.sbml in the GitHub repository emmamglass/PATHGENN.

The model has 464 reactions, 537 metabolites and 148 genes. Metabolites by compartment: cytosol 486, extracellular 51.
The model file names no subsystems; reactions are grouped by the subsystem or pathway that their identifiers have in BiGG, VMH, KEGG or MetaCyc, so a group may be only a fragment of its pathway.

Subsystems (reactions, genes):
- Reactions with no subsystem: 63, 20
- Exchange and demand reactions: 52, 0
- Transport: 46, 0
- Pyrimidine metabolism: 45, 18
- Purine metabolism: 42, 20
- Glycolysis / Gluconeogenesis: 19, 16
- Nicotinate and nicotinamide metabolism: 10, 9
- One carbon pool by folate: 10, 6
- Drug metabolism - other enzymes: 8, 5
- Fructose and mannose metabolism: 7, 10
- Arginine and proline metabolism: 7, 6
- Fatty acid elongation: 7, 1
- Glycine, serine and threonine metabolism: 6, 5
- Pentose phosphate pathway: 6, 5
- Galactose metabolism: 6, 3
- Methane metabolism: 5, 6
- Glycerophospholipid metabolism: 5, 5
- Glycerolipid metabolism: 5, 3
- Phenylalanine metabolism: 5, 4
- Cysteine and methionine metabolism: 5, 3
- Pantothenate and CoA biosynthesis: 5, 1
- Pentose and glucuronate interconversions: 4, 4
- Lysine biosynthesis: 4, 1
- Selenocompound metabolism: 3, 6
- Riboflavin metabolism: 3, 5
- Valine, leucine and isoleucine degradation: 3, 1
- Thiamine metabolism: 3, 3
- Pyruvate metabolism: 3, 3
- Drug metabolism - cytochrome P450: 3, 1
- Porphyrin and chlorophyll metabolism: 3, 2
- Propanoate metabolism: 3, 3
- Glutathione metabolism: 3, 2
- Glyoxylate and dicarboxylate metabolism: 2, 1
- Carbon fixation in photosynthetic organisms: 2, 2
- Sulfur metabolism: 2, 2
- Aminobenzoate degradation: 2, 2
- Aminoacyl-tRNA biosynthesis: 2, 3
- Fatty Acid Degradation: 2, 2
- Ubiquinone and other terpenoid-quinone biosynthesis: 2, 2
- Chloroalkane and chloroalkene degradation: 2, 2
- Naphthalene degradation: 2, 1
- Tyrosine metabolism: 2, 1
- Phenylalanine, tyrosine and tryptophan biosynthesis: 2, 2
- Citrate cycle (TCA cycle): 2, 1
- Taurine and hypotaurine metabolism: 2, 2
- Alanine, aspartate and glutamate metabolism: 2, 1
- Lipoic acid metabolism: 2, 1
- nitrogen fixation II (flavodoxin): 2, 0
- archaetidylserine and archaetidylethanolamine biosynthesis: 2, 0
- pyruvate fermentation to acetate and lactate I: 1, 4
- superpathway of cytosolic glycolysis (plants), pyruvate dehydrogenase and TCA cycle: 1, 1
- Sphingolipid metabolism: 1, 1
- Vitamin B6 metabolism: 1, 1
- Styrene degradation: 1, 1
- Tryptophan metabolism: 1, 1
- beta-Alanine metabolism: 1, 1
- unsaturated, even numbered fatty acid beta-oxidation: 1, 1
- Metabolism of xenobiotics by cytochrome P450: 1, 1
- Retinol metabolism: 1, 1
- Biosynthesis of ansamycins: 1, 1
- Starch and sucrose metabolism: 1, 1
- Peptidoglycan biosynthesis: 1, 1
- molybdenum cofactor biosynthesis: 1, 2
- Nitrogen metabolism: 1, 2
- glycerol degradation V: 1, 1
- Ascorbate and aldarate metabolism: 1, 3
- Terpenoid backbone biosynthesis: 1, 1
- N-Glycan biosynthesis: 1, 1
- 4-aminophenol degradation: 1, 0
- L-lysine degradation XI (mammalian): 1, 0
- Bisphenol degradation: 1, 0
- L-lysine degradation IX: 1, 0
- superpathway of phospholipid biosynthesis I (bacteria): 1, 0
- Valine, leucine and isoleucine biosynthesis: 1, 0
- formaldehyde assimilation I (serine pathway): 1, 0
- oxalate degradation I: 1, 0
- L-methionine biosynthesis IV (archaea): 1, 0
- iron reduction and absorption: 1, 0
- nitrite-dependent anaerobic methane oxidation: 1, 0
- hydrogen production I: 1, 0

Biomass reaction Biomass Reaction: 0.4 Protein biosynthesis + 0.15 RNA transcription + 0.05 DNA replication + 0.05 Lipid + 0.2 Cofactor Pool + 20 H2O + 20 ATP => Biomass + 20 ADP + 20 Phosphate